GCF_020709315.1 (pascalaldo/bigg_models_data): Butanoate metabolism
Organism: an organism or community that the file does not name
12 reactions and 9 genes.
The model file names no subsystems; reactions are grouped by the subsystem or pathway that their identifiers have in BiGG, VMH, KEGG or MetaCyc, so a group may be only a fragment of its pathway.

1. AAAN
   Acetaldehyde + Acetyl-CoA + H+ + NADH <-> S-acetoin + CoA + NAD+  (cytosol)

2. Alcohol dehydrogenase (butanol) NADP depnedent (ALCD4y), EC 1.1.1.-, 1.1.1.1, 1.1.1.188, 1.1.1.2, 1.1.1.21
   Butanol + NADP+ -> Butanal + H+ + NADPH  (cytosol)
   Genes: CLOINNGCF_020709315_13810
   KEGG R03545; MetaNetX MNXR95729

3. R R  butanediol dehydrogenase (BTDD_RR), EC 1.1.1.4
   R R 2 3 Butanediol + NAD+ <-> R Acetoin + H+ + NADH  (cytosol)
   Genes: CLOINNGCF_020709315_09745 or CLOINNGCF_020709315_09925
   MetaNetX MNXR96327

4. Acetoin dehydrogenase (ACTD), EC 1.1.1.303
   R Acetoin + NAD+ -> Diacetyl + H+ + NADH  (cytosol)
   Genes: CLOINNGCF_020709315_16100
   Rhea 22900, 22901; KEGG R02855; MetaNetX MNXR95419

5. ACTD_1
   Diacetyl + NADH + H+ -> R Acetoin + NAD+  (cytosol)
   Genes: CLOINNGCF_020709315_13735

6. Acetoin dehydrogenase (ACTDa)
   R Acetoin + NADP+ -> Diacetyl + H+ + NADPH  (cytosol)
   Genes: CLOINNGCF_020709315_16100
   KEGG R02856; MetaNetX MNXR95421

7. SAOR
   Diacetyl + NADH + H+ -> S-acetoin + NAD+  (cytosol)
   Genes: CLOINNGCF_020709315_13735

8. Butyrate kinase (BUTKr), EC 2.7.2.7
   ATP + Butyrate (n-C4:0) <-> ADP + Butanoyl phosphate  (cytosol)
   MetaNetX MNXR96349

9. Phosphate butyryltransferase (PBUTT), EC 2.3.1.19
   Butanoyl-CoA + Phosphate <-> Butanoyl phosphate + CoA  (cytosol)
   Genes: CLOINNGCF_020709315_01640
   Rhea 20892, 20893; KEGG R01174; MetaNetX MNXR102390

10. 3-Hydroxybutanoyl-CoA:NADP+ oxidoreductase (HBCO_nadp), EC 1.1.1.157, 1.1.1.35
   Acetoacetyl-CoA + H+ + NADPH <-> (S)-3-Hydroxybutanoyl-CoA + NADP+  (cytosol)
   Genes: CLOINNGCF_020709315_21480
   Rhea 16197, 16198; KEGG R01976; MetaNetX MNXR100565

11. HCO3 equilibration reaction (HCO3E), EC 4.2.1.1
   CO2 + H2O <-> H+ + Bicarbonate  (cytosol)
   Genes: CLOINNGCF_020709315_21125 (can also be spontaneous)
   Rhea 10748, 10749; KEGG R00132, R10092; MetaNetX MNXR100482

12. T2ECR
   Crotonoyl-CoA + H+ + NADPH -> Butanoyl-CoA + NADP+  (cytosol)
   Genes: CLOINNGCF_020709315_21465

Genes: CLOINNGCF_020709315_16100, CLOINNGCF_020709315_13735, CLOINNGCF_020709315_13810, CLOINNGCF_020709315_09745, CLOINNGCF_020709315_09925, CLOINNGCF_020709315_21480, CLOINNGCF_020709315_21125, CLOINNGCF_020709315_01640, CLOINNGCF_020709315_21465